Novobiocin biosynthesis - Enterobacteriaceae endosymbiont of Macroplea mutica
KEGG pathway eem00401
Organism: Enterobacteriaceae endosymbiont of Macroplea mutica (Prokaryotes > Bacteria > Enterobacteria > unclassified Enterobacteriaceae)
Genes are placed on KEGG's reference pathway by orthology. The organism may not use every step.
Only part of this genome's gene assignments is listed here.
Class: Metabolism > Biosynthesis of other secondary metabolites

Reactions:
* Prephenate => 3-(4-Hydroxyphenyl)pyruvate. Prephenate + NAD+ <=> 3-(4-Hydroxyphenyl)pyruvate + CO2 + NADH + H+ (R01728, EC 1.3.1.12). Catalysed by chorismate mutase / prephenate dehydrogenase: GJT87_01955.
